1307427.5 (emmamglass/PATHGENN): Taurine and hypotaurine metabolism
Organism: Fusobacterium vincentii ChDC F8
3 reactions and 4 genes.
The model file names no subsystems; reactions are grouped by the subsystem or pathway that their identifiers have in BiGG, VMH, KEGG or MetaCyc, so a group may be only a fragment of its pathway.
The model names genes by KEGG entries, such as fnc:HMPREF0946_00617. These are probably homologs, not this organism's own genes.

1. Acetate Kinase (Ec:2.7.2.1), EC 2.7.2.15
   ATP + Acetate <=> Acetylphosphate + ADP  (cytosol)
   Genes: fnc:HMPREF0946_00617

2. Acetyl-Coa:Phosphate Acetyltransferase, EC 2.3.1.8
   Phosphate + Acetyl-CoA <=> CoA + Acetylphosphate  (cytosol)
   Genes: fnc:HMPREF0946_00618 or rtg:NCTC13098_06494

3. (5-L-Glutamyl)-Peptide:Taurine 5-Glutamyltransferase, EC 2.3.2.2
   Taurine + (5-L-Glutamyl)-peptide <=> 5-Glutamyl-taurine + Peptide  (cytosol)
   Genes: fnc:HMPREF0946_00541

Genes: fnc:HMPREF0946_00617, fnc:HMPREF0946_00541, fnc:HMPREF0946_00618, rtg:NCTC13098_06494